Amino sugar and nucleotide sugar metabolism - Micromonospora sp. FIMYZ51
KEGG pathway micf00520
Organism: Micromonospora sp. FIMYZ51 (Prokaryotes > Bacteria > Actinomycetota > Micromonospora)
The steps and any description are KEGG's general ones. This genome's genes are matched to them by orthology.
Only part of this genome's gene assignments is listed here.
Class: Metabolism > Glycan biosynthesis and metabolism

UDP-MurNAc biosynthesis, Fru-6P => UDP-MurNAc (module M00995, complete in this genome):
1. D-Fructose 6-phosphate => D-Glucosamine 6-phosphate. Reaction R00768.
2. D-Glucosamine 6-phosphate <=> alpha-D-Glucosamine 1-phosphate. alpha-D-Glucosamine 1-phosphate <=> D-Glucosamine 6-phosphate (R02060, EC 5.4.2.10). Catalysed by phosphoglucosamine mutase: glmM (QQG74_27715).
3. alpha-D-Glucosamine 1-phosphate => N-Acetyl-alpha-D-glucosamine 1-phosphate. Acetyl-CoA + alpha-D-Glucosamine 1-phosphate <=> CoA + N-Acetyl-alpha-D-glucosamine 1-phosphate (R05332, EC 2.3.1.157). Catalysed by bifunctional UDP-N-acetylglucosamine pyrophosphorylase / glucosamine-1-phosphate N-acetyltransferase: glmU (QQG74_04035).
4. N-Acetyl-alpha-D-glucosamine 1-phosphate => UDP-N-acetyl-alpha-D-glucosamine. UTP + N-Acetyl-alpha-D-glucosamine 1-phosphate <=> Diphosphate + UDP-N-acetyl-alpha-D-glucosamine (R00416, EC 2.7.7.23). Catalysed by bifunctional UDP-N-acetylglucosamine pyrophosphorylase / glucosamine-1-phosphate N-acetyltransferase: glmU.
5. UDP-N-acetyl-alpha-D-glucosamine => UDP-N-acetyl-3-(1-carboxyvinyl)-D-glucosamine. Phosphoenolpyruvate + UDP-N-acetyl-alpha-D-glucosamine <=> UDP-N-acetyl-3-(1-carboxyvinyl)-D-glucosamine + Orthophosphate (R00660, EC 2.5.1.7). Catalysed by UDP-N-acetylglucosamine 1-carboxyvinyltransferase: murA (QQG74_23995), murA (QQG74_26235).
6. UDP-N-acetyl-3-(1-carboxyvinyl)-D-glucosamine => UDP-N-acetylmuramate. Reaction R03191 or R03192.

UDP-Glc biosynthesis, Glc => UDP-Glc (module M00549, complete in this genome):
1. alpha-D-Glucose => alpha-D-Glucose 6-phosphate. ATP + alpha-D-Glucose <=> ADP + alpha-D-Glucose 6-phosphate (R01786, EC 2.7.1.2). Catalysed by glucokinase: QQG74_07170, QQG74_23825.
2. alpha-D-Glucose 6-phosphate <=> D-Glucose 1-phosphate. D-Glucose 1-phosphate <=> alpha-D-Glucose 6-phosphate (R00959, EC 5.4.2.2). Catalysed by phosphoglucomutase: pgm (QQG74_10925).
3. D-Glucose 1-phosphate <=> UDP-glucose. Reaction R00289.

Further reactions:
* D-Fructose 6-phosphate <=> D-Mannose 6-phosphate. D-Mannose 6-phosphate <=> D-Fructose 6-phosphate (R00772, EC 5.3.1.8). Catalysed by mannose-6-phosphate isomerase: manA (QQG74_05130).
* alpha-D-Galactose 1-phosphate <=> UDP-alpha-D-galactose. UDP-glucose + alpha-D-Galactose 1-phosphate <=> D-Glucose 1-phosphate + UDP-alpha-D-galactose (R00955, EC 2.7.7.12). Catalysed by UDPglucose--hexose-1-phosphate uridylyltransferase: galT (QQG74_27360).
* UDP-N-acetyl-alpha-D-glucosamine <=> UDP-N-acetyl-D-mannosamine (R00420, EC 5.1.3.14). Catalysed by UDP-N-acetylglucosamine 2-epimerase (non-hydrolysing): wecB (QQG74_10800).
* N-Acetyl-D-glucosamine 6-phosphate => D-Glucosamine 6-phosphate. N-Acetyl-D-glucosamine 6-phosphate + H2O <=> D-Glucosamine 6-phosphate + Acetate (R02059, EC 3.5.1.25). Catalysed by N-acetylglucosamine-6-phosphate deacetylase: nagA (QQG74_29350).
* Chitobiose => N-Acetyl-D-glucosamine. Chitobiose + H2O <=> 2 N-Acetyl-D-glucosamine (R00022, EC 3.2.1.52). Catalysed by hexosaminidase: QQG74_24995.
* alpha-D-Glucose 6-phosphate <=> beta-D-Fructose 6-phosphate (R02740, EC 5.3.1.9). Catalysed by glucose-6-phosphate isomerase: QQG74_22680.
* alpha-D-Glucose 6-phosphate <=> D-Fructose 6-phosphate (R13199, EC 5.3.1.9). Catalysed by glucose-6-phosphate isomerase: QQG74_22680.
* D-Glucose 1-phosphate <=> ADP-glucose. ATP + D-Glucose 1-phosphate <=> Diphosphate + ADP-glucose (R00948, EC 2.7.7.27). Catalysed by glucose-1-phosphate adenylyltransferase: glgC (QQG74_10920).
* D-Glucose 1-phosphate => dTDP-glucose. dTTP + D-Glucose 1-phosphate <=> Diphosphate + dTDP-glucose (R02328, EC 2.7.7.24). Catalysed by glucose-1-phosphate thymidylyltransferase: rfbA (QQG74_13950), rfbA (QQG74_17920).
* 1,4-beta-D-Xylan => D-Xylose. D-Xylose + 1,4-beta-D-Xylan <=> 1,4-beta-D-Xylan + H2O (R01433, EC 3.2.1.37). Catalysed by xylan 1,4-beta-xylosidase: QQG74_08845.
* Arabinan => L-Arabinose. Arabinan + H2O <=> Arabinan + L-Arabinose (R01762, EC 3.2.1.55). Catalysed by alpha-L-arabinofuranosidase: QQG74_14410.
* D-Fructose => D-Fructose 6-phosphate. ATP + D-Fructose <=> ADP + D-Fructose 6-phosphate (R00760, EC 2.7.1.4). Catalysed by fructokinase: QQG74_15465.

Modules complete in this genome:
* UDP-Glc biosynthesis, Glc => UDP-Glc (M00549)
* UDP-GlcNAc biosynthesis, prokaryotes, Fru-6P => UDP-GlcNAc (M00909)
* UDP-MurNAc biosynthesis, Fru-6P => UDP-MurNAc (M00995)
* GDP-Man biosynthesis, Fru-6P => GDP-Man (M01000)
